One subsystem of Streptococcus_SEED_model (SizheQiu/MetaStLbCom), a genome-scale metabolic model of an organism or community that the file does not name: 4 reactions and 3 genes.
The model file names no subsystems; reactions are grouped by the subsystem or pathway that their identifiers have in BiGG, VMH, KEGG or MetaCyc, so a group may be only a fragment of its pathway.

1. chenodeoxycholoyltaurine amidohydrolase, EC 3.5.1.24, 3.5.1.74
   H2O + Taurochenodeoxycholate ⇌ Taurine + Chenodiol  (cytosol_0)
   Genes: s2_NODE_28_length_25189_cov_649.751832_19 or s1_NODE_29_length_29706_cov_558.778157_18 or s2_NODE_28_length_25189_cov_649.751832_18

2. Taurocholate amidohydrolase, EC 3.5.1.24
   H2O + Taurocholate ⇌ Taurine + Cholate  (cytosol_0)
   Genes: s2_NODE_28_length_25189_cov_649.751832_18 or s1_NODE_29_length_29706_cov_558.778157_18 or s2_NODE_28_length_25189_cov_649.751832_19

3. Glycocholate amidohydrolase, EC 3.5.1.24
   H2O + Glycocholate ⇌ Glycine + Cholate  (cytosol_0)
   Genes: s2_NODE_28_length_25189_cov_649.751832_18 or s1_NODE_29_length_29706_cov_558.778157_18 or s2_NODE_28_length_25189_cov_649.751832_19

4. Glycochenodeoxycholate amidohydrolase, EC 3.5.1.24
   H2O + Glycochenodeoxycholate ⇌ Glycine + Chenodiol  (cytosol_0)
   Genes: s2_NODE_28_length_25189_cov_649.751832_18 or s1_NODE_29_length_29706_cov_558.778157_18 or s2_NODE_28_length_25189_cov_649.751832_19

Subsystem: Primary bile acid biosynthesis